Pathway: Biosynthesis of nucleotide sugars - Microbacter sp. GSS18
KEGG pathway mica01250
Organism: Microbacter sp. GSS18 (Prokaryotes > Bacteria > Bacteroidota > Microbacter)
Projected from a reference pathway through KEGG orthologs, so not all of it need apply to this organism.
Class: Pathway map

[UDP-MurNAc biosynthesis, Fru-6P => UDP-MurNAc (module M00995, complete in this genome)]
Step 1: D-Fructose 6-phosphate => D-Glucosamine 6-phosphate. L-Glutamine + D-Fructose 6-phosphate <=> L-Glutamate + D-Glucosamine 6-phosphate (R00768, EC 2.6.1.16). Catalysed by glutamine---fructose-6-phosphate transaminase (isomerizing): glmS (P0L94_09985).
Step 2: D-Glucosamine 6-phosphate => alpha-D-Glucosamine 1-phosphate. alpha-D-Glucosamine 1-phosphate <=> D-Glucosamine 6-phosphate (R02060, EC 5.4.2.10). Catalysed by phosphoglucosamine mutase: glmM (P0L94_10030).
Step 3: alpha-D-Glucosamine 1-phosphate => N-Acetyl-alpha-D-glucosamine 1-phosphate. Acetyl-CoA + alpha-D-Glucosamine 1-phosphate <=> CoA + N-Acetyl-alpha-D-glucosamine 1-phosphate (R05332, EC 2.3.1.157). Catalysed by bifunctional UDP-N-acetylglucosamine pyrophosphorylase / glucosamine-1-phosphate N-acetyltransferase: glmU (P0L94_02280).
Step 4: N-Acetyl-alpha-D-glucosamine 1-phosphate => UDP-N-acetyl-alpha-D-glucosamine. UTP + N-Acetyl-alpha-D-glucosamine 1-phosphate <=> Diphosphate + UDP-N-acetyl-alpha-D-glucosamine (R00416, EC 2.7.7.23). Catalysed by bifunctional UDP-N-acetylglucosamine pyrophosphorylase / glucosamine-1-phosphate N-acetyltransferase: glmU.
Step 5: UDP-N-acetyl-alpha-D-glucosamine => UDP-N-acetyl-3-(1-carboxyvinyl)-D-glucosamine. Phosphoenolpyruvate + UDP-N-acetyl-alpha-D-glucosamine <=> UDP-N-acetyl-3-(1-carboxyvinyl)-D-glucosamine + Orthophosphate (R00660, EC 2.5.1.7). Catalysed by UDP-N-acetylglucosamine 1-carboxyvinyltransferase: murA (P0L94_03730).
Step 6: UDP-N-acetyl-3-(1-carboxyvinyl)-D-glucosamine => UDP-N-acetylmuramate. UDP-N-acetylmuramate + NAD+ <=> UDP-N-acetyl-3-(1-carboxyvinyl)-D-glucosamine + NADH + H+ (R03191, EC 1.3.1.98). Catalysed by UDP-N-acetylmuramate dehydrogenase: P0L94_18485. Alternatively: UDP-N-acetylmuramate + NADP+ <=> UDP-N-acetyl-3-(1-carboxyvinyl)-D-glucosamine + NADPH + H+ (R03192, EC 1.3.1.98). Catalysed by UDP-N-acetylmuramate dehydrogenase: P0L94_18485.

[UDP-Glc biosynthesis, Glc => UDP-Glc (module M00549, complete in this genome)]
Step 1: alpha-D-Glucose => alpha-D-Glucose 6-phosphate. ATP + alpha-D-Glucose <=> ADP + alpha-D-Glucose 6-phosphate (R01786, EC 2.7.1.2). Catalysed by glucokinase: P0L94_06265, P0L94_08260, P0L94_09600. Alternatively: Polyphosphate + alpha-D-Glucose <=> Polyphosphate + alpha-D-Glucose 6-phosphate (R02189, EC 2.7.1.63). Catalysed by polyphosphate glucokinase: P0L94_04760.
Step 2: alpha-D-Glucose 6-phosphate => D-Glucose 1-phosphate. D-Glucose 1-phosphate <=> alpha-D-Glucose 6-phosphate (R00959, EC 5.4.2.2). Catalysed by phosphoglucomutase: pgm (P0L94_11140).
Step 3: D-Glucose 1-phosphate => UDP-glucose. UTP + D-Glucose 1-phosphate <=> Diphosphate + UDP-glucose (R00289, EC 2.7.7.9). Catalysed by UTP--glucose-1-phosphate uridylyltransferase: galU (P0L94_01890).

[dTDP-L-Rha biosynthesis, Glc-1P => dTDP-L-Rha (module M00793, complete in this genome)]
Step 1: D-Glucose 1-phosphate => dTDP-glucose. dTTP + D-Glucose 1-phosphate <=> Diphosphate + dTDP-glucose (R02328, EC 2.7.7.24). Catalysed by glucose-1-phosphate thymidylyltransferase: rfbA (P0L94_09020).
Step 2: dTDP-glucose => dTDP-4-oxo-6-deoxy-D-glucose. dTDP-glucose <=> dTDP-4-oxo-6-deoxy-D-glucose + H2O (R06513, EC 4.2.1.46). Catalysed by dTDP-glucose 4,6-dehydratase: rfbB (P0L94_09025).
Step 3: dTDP-4-oxo-6-deoxy-D-glucose <=> dTDP-4-dehydro-beta-L-rhamnose (R06514, EC 5.1.3.13). Catalysed by dTDP-4-dehydrorhamnose 3,5-epimerase/reductase: P0L94_09030.
Step 4: dTDP-4-dehydro-beta-L-rhamnose => dTDP-L-rhamnose. dTDP-L-rhamnose + NADP+ <=> dTDP-4-dehydro-beta-L-rhamnose + NADPH + H+ (R02777, EC 1.1.1.133). Catalysed by dTDP-4-dehydrorhamnose 3,5-epimerase/reductase: P0L94_09030.

[GDP-Man biosynthesis, Fru-6P => GDP-Man (module M01000, complete in this genome)]
Step 1: D-Fructose 6-phosphate <=> D-Mannose 6-phosphate. D-Mannose 6-phosphate <=> D-Fructose 6-phosphate (R00772, EC 5.3.1.8). Catalysed by mannose-6-phosphate isomerase: manA (P0L94_16625).
Step 2: D-Mannose 6-phosphate <=> D-Mannose 1-phosphate (R01818, EC 5.4.2.8). Catalysed by phosphomannomutase: P0L94_09140.
Step 3: D-Mannose 1-phosphate => GDP-mannose. GTP + D-Mannose 1-phosphate <=> Diphosphate + GDP-mannose (R00885, EC 2.7.7.13). Catalysed by mannose-1-phosphate guanylyltransferase: P0L94_09250.

[UDP-Gal biosynthesis, Gal => UDP-Gal (module M00554, complete in this genome)]
Step 1: alpha-D-Galactose => alpha-D-Galactose 1-phosphate. ATP + alpha-D-Galactose <=> ADP + alpha-D-Galactose 1-phosphate (R01092, EC 2.7.1.6). Catalysed by galactokinase: galK (P0L94_11340).
Step 2: alpha-D-Galactose 1-phosphate => UDP-alpha-D-galactose. UDP-glucose + alpha-D-Galactose 1-phosphate <=> D-Glucose 1-phosphate + UDP-alpha-D-galactose (R00955, EC 2.7.7.12). Catalysed by UDPglucose--hexose-1-phosphate uridylyltransferase: galT (P0L94_11335).

[GDP-L-Fuc biosynthesis, GDP-Man => GDP-L-Fuc (module M01016, complete in this genome)]
Step 1: GDP-mannose => GDP-4-dehydro-6-deoxy-D-mannose. GDP-mannose <=> GDP-4-dehydro-6-deoxy-D-mannose + H2O (R00888, EC 4.2.1.47). Catalysed by GDPmannose 4,6-dehydratase: gmd (P0L94_10380).
Step 2: GDP-4-dehydro-6-deoxy-D-mannose => GDP-L-fucose. GDP-L-fucose + NADP+ <=> GDP-4-dehydro-6-deoxy-D-mannose + NADPH + H+ (R05692, EC 1.1.1.271). Catalysed by GDP-L-fucose synthase: P0L94_10385.

[UDP-Galf biosynthesis, UDP-Glc => UDP-Galf (module M01004, complete in this genome)]
Step 1: UDP-glucose <=> UDP-alpha-D-galactose (R00291, EC 5.1.3.2). Catalysed by UDP-glucose 4-epimerase: P0L94_09205, galE (P0L94_11325).
Step 2: UDP-alpha-D-galactose <=> UDP-alpha-D-galactofuranose (R00505, EC 5.4.99.9). Catalysed by UDP-galactopyranose mutase: glf (P0L94_08965).

[Further reactions]
* N-Acetyl-D-mannosamine 6-phosphate => N-Acetylneuraminate 9-phosphate. N-Acetylneuraminate 9-phosphate + Orthophosphate <=> N-Acetyl-D-mannosamine 6-phosphate + Phosphoenolpyruvate + H2O (R04435, EC 2.5.1.56). Catalysed by N-acetylneuraminate synthase: P0L94_06000.
* N-Acetyl-D-mannosamine => N-Acetylneuraminate. N-Acetylneuraminate + Orthophosphate <=> N-Acetyl-D-mannosamine + Phosphoenolpyruvate + H2O (R01804, EC 2.5.1.56). Catalysed by N-acetylneuraminate synthase: P0L94_06000.
* UDP-glucose => UDP-glucuronate. UDP-glucose + H2O + 2 NAD+ <=> UDP-glucuronate + 2 NADH + 2 H+ (R00286, EC 1.1.1.22). Catalysed by UDPglucose 6-dehydrogenase: P0L94_08885.
* D-Glucose 1-phosphate => ADP-glucose. ATP + D-Glucose 1-phosphate <=> Diphosphate + ADP-glucose (R00948, EC 2.7.7.27). Catalysed by glucose-1-phosphate adenylyltransferase: P0L94_05685.
* dTDP-6-deoxy-beta-L-talose <=> dTDP-L-rhamnose (R10279, EC 5.1.3.25). Catalysed by dTDP-L-rhamnose 4-epimerase: P0L94_04580.
* alpha-D-Glucose 6-phosphate <=> D-Fructose 6-phosphate (R13199, EC 5.3.1.9). Catalysed by glucose-6-phosphate isomerase: P0L94_05820, pgi (P0L94_15240).
* UDP-L-arabinose <=> UDP-L-arabinofuranose (R09009, EC 5.4.99.9). Catalysed by UDP-galactopyranose mutase: glf.
* D-Fructose => D-Fructose 6-phosphate. ATP + D-Fructose <=> ADP + D-Fructose 6-phosphate (R00760, EC 2.7.1.4). Catalysed by fructokinase: P0L94_17845.

[Modules complete in this genome]
* UDP-Glc biosynthesis, Glc => UDP-Glc (M00549)
* UDP-Gal biosynthesis, Gal => UDP-Gal (M00554)
* dTDP-L-Rha biosynthesis, Glc-1P => dTDP-L-Rha (M00793)
* UDP-GlcNAc biosynthesis, prokaryotes, Fru-6P => UDP-GlcNAc (M00909)
* UDP-MurNAc biosynthesis, Fru-6P => UDP-MurNAc (M00995)
* GDP-L-Fuc biosynthesis, GDP-Man => GDP-L-Fuc (M01016)
* UDP-Galf biosynthesis, UDP-Glc => UDP-Galf (M01004)
* GDP-Man biosynthesis, Fru-6P => GDP-Man (M01000)
